867 (emmaatlls/git_repository_emma): Nucleotides
Organism: an organism or community that the file does not name
3 reactions and 3 genes.
The model file names no subsystems; reactions are grouped by the subsystem or pathway that their identifiers have in BiGG, VMH, KEGG or MetaCyc, so a group may be only a fragment of its pathway.

reaction | equation | compartment | EC | gene rule | PMID
ADPglucose diphosphatase | ADPglucose + H2O → AMP + D-Glucose 1-phosphate + 2 H+ | cytosol | 3.6.1.13, 3.6.1.21, 3.6.1.9 | - | -
Nucleoside-diphosphate kinase (ATP dIDP) | ATP + DIDP; 2'-deoxyinosine-5'-diphosphate(3-) ⇌ ADP + DITP(4-) | cytosol | 2.7.4.6 | NKCLLO_01796 | -
Sulfate adenylyltransferase | ATP + H+ + Sulfate → Adenosine 5'-phosphosulfate + Diphosphate | cytosol | 2.7.7.4 | NKCLLO_03465 or (NKCLLO_03464 and NKCLLO_03465) | -